Ribonucleotide Reduction in an organism or community that the file does not name
Subsystem of 2016_01_18_meoh_models (marichards/methanococcus), a genome-scale metabolic model of an organism or community that the file does not name. It holds 4 reactions and 1 gene.

1. Ribonucleotide reductase: ATP, EC 1.17.4.2
   trdrd + ATP -> trdox + H2O + dATP  (cytosol)
   Genes: mmp0227

2. Ribonucleotide reductase: UTP, EC 1.17.4.2
   trdrd + UTP -> trdox + H2O + dUTP  (cytosol)
   Genes: mmp0227

3. Ribonucleotide reductase: GTP, EC 1.17.4.2
   trdrd + GTP -> trdox + H2O + dGTP  (cytosol)
   Genes: mmp0227

4. Ribonucleotide reductase: CTP, EC 1.17.4.2
   trdrd + CTP -> trdox + H2O + dCTP  (cytosol)
   Genes: mmp0227